BiGGr 562_29027: Oxidative Phosphorylation
Organism: Escherichia coli (genome 562.29027)
49 reactions and 87 genes.
The model file names no subsystems; reactions are grouped by the subsystem or pathway that their identifiers have in BiGG, VMH, KEGG or MetaCyc, so a group may be only a fragment of its pathway.

1. glycerol-3-phosphate dehydrogenase (ubiquinone-8) (G3PD5)
   sn-glycerol 3-phosphate(2-) + ubiquinone-8 -> glycerone phosphate(2-) + ubiquinol-8  (cytosol)
   Genes: (FMPEIKGO_03317 and FMPEIKGO_03316 and FMPEIKGO_03315) or FMPEIKGO_04478

2. gamma-butyrobetainyl-CoA: carnitine CoA transferase (CRNBTCT), EC 2.8.3.21
   gamma-butyrobetainyl-CoA(3-) + (R)-carnitine <-> (R)-carnitinyl-CoA(3-) + 4-(trimethylammonio)butanoate  (cytosol)
   Genes: FMPEIKGO_00770

3. crotonobetainyl-CoA: carnitine CoA transferase (CRNCBCT), EC 2.8.3.21
   (R)-carnitine + (E)-4-(trimethylammonio)but-2-enoyl-CoA(3-) <-> (R)-carnitinyl-CoA(3-) + (E)-4-(trimethylammonio)but-2-enoate  (cytosol)
   Genes: FMPEIKGO_00770

4. Carnityl-CoA dehydratse (CRNCDH), EC 4.2.1.149
   (R)-carnitinyl-CoA(3-) <-> (E)-4-(trimethylammonio)but-2-enoyl-CoA(3-) + H2O  (cytosol)
   Genes: FMPEIKGO_00768

5. carnitine-CoA racemase (CRNCAR), EC 5.1.1
   (R)-carnitinyl-CoA(3-) <-> (S)-carnitinyl-CoA(3-)  (cytosol)
   Genes: FMPEIKGO_00768

6. Crotonobetaine-CoA Ligase (CTBTCAL2)
   ATP(4-) + coenzyme A(4-) + (E)-4-(trimethylammonio)but-2-enoate -> ADP(3-) + (E)-4-(trimethylammonio)but-2-enoyl-CoA(3-) + phosphate  (cytosol)
   Genes: FMPEIKGO_00769

7. ATP synthase (four protons for one ATP) (periplasm) (ATPS4rpp), EC 3.6.3.14
   ADP(3-) [cytosol] + 4 hydron [periplasm] + phosphate [cytosol] <-> ATP(4-) [cytosol] + H2O [cytosol] + 3 hydron [cytosol]
   Genes: (FMPEIKGO_04866 and FMPEIKGO_04858 and FMPEIKGO_04860 and FMPEIKGO_04862 and FMPEIKGO_04861 and FMPEIKGO_04859 and FMPEIKGO_04865 and FMPEIKGO_04863 and FMPEIKGO_04864) or (FMPEIKGO_04858 and FMPEIKGO_04860 and FMPEIKGO_04862 and FMPEIKGO_04861 and FMPEIKGO_04859 and FMPEIKGO_04865 and FMPEIKGO_04863 and FMPEIKGO_04864)

8. polyphosphate kinase (PPK2)
   ATP(4-) + diphosphate(3-) -> ADP(3-) + triphosphate(4-)  (cytosol)
   Genes: FMPEIKGO_03545

9. polyphosphate kinase (PPK)
   ATP(4-) + phosphate -> ADP(3-) + diphosphate(3-)  (cytosol)
   Genes: FMPEIKGO_03545

10. D-Carnitine-CoA Ligase (CRNDCAL2)
   ATP(4-) + coenzyme A(4-) + (S)-carnitine -> ADP(3-) + (S)-carnitinyl-CoA(3-) + phosphate  (cytosol)
   Genes: FMPEIKGO_00769

11. Carnitine-CoA Ligase (CRNCAL2)
   ATP(4-) + coenzyme A(4-) + (R)-carnitine -> ADP(3-) + (R)-carnitinyl-CoA(3-) + phosphate  (cytosol)
   Genes: FMPEIKGO_00771

12. NADH dehydrogenase (demethylmenaquinone-8 & 0 protons) (NADH9)
   2-demethylmenaquinone-8 + hydron + NADH(2-) -> 2-demethylmenaquinol-8 + NAD(1-)  (cytosol)
   Genes: FMPEIKGO_01972 or FMPEIKGO_01870 or FMPEIKGO_00779 or FMPEIKGO_04841

13. Trimethylamine N-oxide reductase (demethylmenaquinol 8) (TMAOR2)
   2-demethylmenaquinol-8 + hydron + trimethylamine N-oxide -> 2-demethylmenaquinone-8 + H2O + trimethylammonium  (cytosol)
   Genes: FMPEIKGO_01699 and FMPEIKGO_01700 and FMPEIKGO_01698

14. glycerol-3-phosphate dehydrogenase (demethylmenaquinone-8) (G3PD7), EC 1.1.99.5
   2-demethylmenaquinone-8 + sn-glycerol 3-phosphate(2-) -> 2-demethylmenaquinol-8 + glycerone phosphate(2-)  (cytosol)
   Genes: FMPEIKGO_03317 and FMPEIKGO_03316 and FMPEIKGO_03315

15. Dimethyl sulfoxide reductase (Demethylmenaquinol 8) (DMSOR2)
   2-demethylmenaquinol-8 + dimethyl sulfoxide -> 2-demethylmenaquinone-8 + dimethyl sulfide + H2O  (cytosol)
   Genes: FMPEIKGO_01699 and FMPEIKGO_01700 and FMPEIKGO_01698

16. NADPH Quinone Reductase (2-Demethylmenaquinone-8) (NADPHQR4)
   2-demethylmenaquinone-8 + hydron + NADPH(4-) -> 2-demethylmenaquinol-8 + NADP(3-)  (cytosol)
   Genes: FMPEIKGO_04095

17. Trimethylamine N-oxide reductase (demethylmenaquinol 8) (periplasm) (TMAOR2pp)
   2-demethylmenaquinol-8 [cytosol] + hydron [periplasm] + trimethylamine N-oxide [periplasm] -> 2-demethylmenaquinone-8 [cytosol] + H2O [periplasm] + trimethylammonium [periplasm]
   Genes: (FMPEIKGO_01861 and FMPEIKGO_01860) or (FMPEIKGO_02773 and FMPEIKGO_02774)

18. Hydrogenase (Demethylmenaquinone-8: 2 protons) (periplasm) (HYD3pp), EC 1.18.99.1
   2-demethylmenaquinone-8 [cytosol] + dihydrogen [cytosol] + 2 hydron [cytosol] -> 2-demethylmenaquinol-8 [cytosol] + 2 hydron [periplasm]
   Genes: (FMPEIKGO_01769 and FMPEIKGO_01770 and FMPEIKGO_01768) or (FMPEIKGO_04059 and FMPEIKGO_04062 and FMPEIKGO_04061 and FMPEIKGO_04060)

19. Dimethyl sulfoxide reductase (Demethylmenaquinol 8) (periplasm) (DMSOR2pp)
   2-demethylmenaquinol-8 [cytosol] + dimethyl sulfoxide [periplasm] -> 2-demethylmenaquinone-8 [cytosol] + dimethyl sulfide [periplasm] + H2O [periplasm]
   Genes: FMPEIKGO_02773 and FMPEIKGO_02774

20. NADH dehydrogenase (demethylmenaquinone-8 & 3 protons) (periplasm) (NADH18pp), EC 1.6.5.3
   2-demethylmenaquinone-8 [cytosol] + 4 hydron [cytosol] + NADH(2-) [cytosol] -> 2-demethylmenaquinol-8 [cytosol] + 3 hydron [periplasm] + NAD(1-) [cytosol]
   Genes: FMPEIKGO_03352 and FMPEIKGO_03350 and FMPEIKGO_03357 and FMPEIKGO_03355 and FMPEIKGO_03351 and FMPEIKGO_03361 and FMPEIKGO_03349 and FMPEIKGO_03360 and FMPEIKGO_03356 and FMPEIKGO_03354 and FMPEIKGO_03359 and FMPEIKGO_03353 and FMPEIKGO_03358

21. NAD(P) transhydrogenase (periplasm) (THD2pp), EC 1.6.1.1
   2 hydron [periplasm] + NADH(2-) [cytosol] + NADP(3-) [cytosol] -> 2 hydron [cytosol] + NAD(1-) [cytosol] + NADPH(4-) [cytosol]
   Genes: FMPEIKGO_02493 and FMPEIKGO_02494

22. NADH dehydrogenase (menaquinone-8 & 0 protons) (NADH10)
   hydron + menaquinone-8 + NADH(2-) -> menaquinol-8 + NAD(1-)  (cytosol)
   Genes: FMPEIKGO_01972 or FMPEIKGO_04841 or FMPEIKGO_00779 or FMPEIKGO_01870

23. Dimethyl sulfoxide reductase (Menaquinol 8) (DMSOR1)
   dimethyl sulfoxide + menaquinol-8 -> dimethyl sulfide + H2O + menaquinone-8  (cytosol)
   Genes: FMPEIKGO_01699 and FMPEIKGO_01700 and FMPEIKGO_01698

24. glycerol-3-phosphate dehydrogenase (menaquinone-8) (G3PD6)
   sn-glycerol 3-phosphate(2-) + menaquinone-8 -> glycerone phosphate(2-) + menaquinol-8  (cytosol)
   Genes: FMPEIKGO_03317 and FMPEIKGO_03316 and FMPEIKGO_03315

25. Trimethylamine N-oxide reductase (menaquinol 8) (TMAOR1)
   hydron + menaquinol-8 + trimethylamine N-oxide -> H2O + menaquinone-8 + trimethylammonium  (cytosol)
   Genes: FMPEIKGO_01699 and FMPEIKGO_01700 and FMPEIKGO_01698

26. Hydrogenase (menaquinone8: 2 protons) (periplasm) (HYD2pp)
   dihydrogen [cytosol] + 2 hydron [cytosol] + menaquinone-8 [cytosol] -> 2 hydron [periplasm] + menaquinol-8 [cytosol]
   Genes: (FMPEIKGO_01769 and FMPEIKGO_01770 and FMPEIKGO_01768) or (FMPEIKGO_04059 and FMPEIKGO_04062 and FMPEIKGO_04061 and FMPEIKGO_04060)

27. Trimethylamine N-oxide reductase (menaquinol 8) (periplasm) (TMAOR1pp)
   hydron [periplasm] + menaquinol-8 [cytosol] + trimethylamine N-oxide [periplasm] -> H2O [periplasm] + menaquinone-8 [cytosol] + trimethylammonium [periplasm]
   Genes: (FMPEIKGO_01861 and FMPEIKGO_01860) or (FMPEIKGO_02773 and FMPEIKGO_02774)

28. L-Lactate dehydrogenase (menaquinone) (L_LACD3), EC 1.1.2.3
   (S)-lactate + menaquinone-8 -> menaquinol-8 + pyruvate  (cytosol)
   Genes: (FMPEIKGO_01147 and FMPEIKGO_01149 and FMPEIKGO_01148) or FMPEIKGO_04689

29. Dimethyl sulfoxide reductase (Menaquinol 8) (periplasm) (DMSOR1pp)
   dimethyl sulfoxide [periplasm] + menaquinol-8 [cytosol] -> dimethyl sulfide [periplasm] + H2O [periplasm] + menaquinone-8 [cytosol]
   Genes: FMPEIKGO_02773 and FMPEIKGO_02774

30. NADPH Quinone Reductase (Menaquinone-8) (NADPHQR3)
   hydron + menaquinone-8 + NADPH(4-) -> menaquinol-8 + NADP(3-)  (cytosol)
   Genes: FMPEIKGO_04095

31. cytochrome oxidase bd (menaquinol-8: 2 protons) (periplasm) (CYTBD2pp)
   2 hydron [cytosol] + menaquinol-8 [cytosol] + 0.5 dioxygen [cytosol] -> H2O [cytosol] + 2 hydron [periplasm] + menaquinone-8 [cytosol]
   Genes: FMPEIKGO_01774 and FMPEIKGO_01775

32. NADH dehydrogenase (menaquinone-8 & 3 protons) (periplasm) (NADH17pp), EC 1.6.5.3
   4 hydron [cytosol] + menaquinone-8 [cytosol] + NADH(2-) [cytosol] -> 3 hydron [periplasm] + menaquinol-8 [cytosol] + NAD(1-) [cytosol]
   Genes: FMPEIKGO_03352 and FMPEIKGO_03350 and FMPEIKGO_03357 and FMPEIKGO_03355 and FMPEIKGO_03351 and FMPEIKGO_03361 and FMPEIKGO_03349 and FMPEIKGO_03360 and FMPEIKGO_03356 and FMPEIKGO_03354 and FMPEIKGO_03359 and FMPEIKGO_03353 and FMPEIKGO_03358

33. quinol monooxygenase (menaquinol 8) (QMO3)
   menaquinol-8 + 2 dioxygen -> 2 hydron + menaquinone-8 + 2 superoxide  (cytosol)
   Genes: FMPEIKGO_04096

34. nitrite Reductase (NADH) (NTRIR2x), EC 1.7.1.15, 1.7.1.4
   5 hydron + 3 NADH(2-) + nitrite -> 2 H2O + 3 NAD(1-) + ammonium  (cytosol)
   Genes: FMPEIKGO_04422 and FMPEIKGO_04421

35. NAD transhydrogenase (NADTRHD), EC 1.6.1.1, 1.6.1.2, 1.6.1.3
   NAD(1-) + NADPH(4-) -> NADH(2-) + NADP(3-)  (cytosol)
   Genes: FMPEIKGO_00249

36. NADH dehydrogenase (ubiquinone-8 ) (NADH5)
   hydron + NADH(2-) + ubiquinone-8 -> NAD(1-) + ubiquinol-8  (cytosol)
   Genes: FMPEIKGO_01972 or FMPEIKGO_00779 or FMPEIKGO_04841 or FMPEIKGO_01870

37. NADH dehydrogenase (ubiquinone-8 & 3 protons) (periplasm) (NADH16pp), EC 1.6.5.3
   4 hydron [cytosol] + NADH(2-) [cytosol] + ubiquinone-8 [cytosol] -> 3 hydron [periplasm] + NAD(1-) [cytosol] + ubiquinol-8 [cytosol]
   Genes: FMPEIKGO_03902

38. cytochrome oxidase bd (ubiquinol-8: 2 protons) (periplasm) (CYTBDpp)
   2 hydron [cytosol] + 0.5 dioxygen [cytosol] + ubiquinol-8 [cytosol] -> H2O [cytosol] + 2 hydron [periplasm] + ubiquinone-8 [cytosol]
   Genes: (FMPEIKGO_01774 and FMPEIKGO_01775) or (FMPEIKGO_01535 and FMPEIKGO_01534 and FMPEIKGO_01536)

39. NADPH Quinone Reductase (Ubiquinone-8) (NADPHQR2)
   hydron + NADPH(4-) + ubiquinone-8 -> NADP(3-) + ubiquinol-8  (cytosol)
   Genes: FMPEIKGO_04095

40. hydrogenase (ubiquinone-8: 2 protons) (periplasm) (HYD1pp)
   dihydrogen [cytosol] + 2 hydron [cytosol] + ubiquinone-8 [cytosol] -> 2 hydron [periplasm] + ubiquinol-8 [cytosol]
   Genes: (FMPEIKGO_01769 and FMPEIKGO_01770 and FMPEIKGO_01768) or (FMPEIKGO_04059 and FMPEIKGO_04062 and FMPEIKGO_04061 and FMPEIKGO_04060) or (FMPEIKGO_03744 and FMPEIKGO_03745 and FMPEIKGO_03746 and FMPEIKGO_03742 and FMPEIKGO_03743 and FMPEIKGO_03741)

41. cytochrome oxidase bo3 (ubiquinol-8: 4 protons) (periplasm) (CYTBO3_4pp)
   4 hydron [cytosol] + 0.5 dioxygen [cytosol] + ubiquinol-8 [cytosol] -> H2O [cytosol] + 4 hydron [periplasm] + ubiquinone-8 [cytosol]
   Genes: FMPEIKGO_01248 and FMPEIKGO_01247 and FMPEIKGO_01245 and FMPEIKGO_01246

42. formate dehydrogenase (quinone-8) (periplasm) (FDH4pp)
   formate [periplasm] + 2 hydron [cytosol] + ubiquinone-8 [cytosol] -> CO2 [periplasm] + hydron [periplasm] + ubiquinol-8 [cytosol]
   Genes: (FMPEIKGO_00172 and FMPEIKGO_00174 and FMPEIKGO_00171) or (FMPEIKGO_02358 and FMPEIKGO_02361 and FMPEIKGO_02360)

43. Formate Dehydrogenase (menaquinone-8) (periplasm) (FDH5pp)
   formate [periplasm] + 2 hydron [cytosol] + menaquinone-8 [cytosol] -> CO2 [periplasm] + hydron [periplasm] + menaquinol-8 [cytosol]
   Genes: (FMPEIKGO_02358 and FMPEIKGO_02361 and FMPEIKGO_02360) or (FMPEIKGO_00172 and FMPEIKGO_00174 and FMPEIKGO_00171)

44. pyruvate oxidase (POX)
   H2O + pyruvate + ubiquinone-8 -> acetate + CO2 + ubiquinol-8  (cytosol)
   Genes: FMPEIKGO_01675

45. Glucose dehydrogenase (ubiquinone-8 as acceptor) (periplasm) (GLCDpp)
   D-glucopyranose [periplasm] + H2O [periplasm] + ubiquinone-8 [cytosol] -> D-gluconate [periplasm] + hydron [periplasm] + ubiquinol-8 [cytosol]
   Genes: FMPEIKGO_00864 or FMPEIKGO_01641

46. L-Lactate dehydrogenase (ubiquinone) (L_LACD2), EC 1.1.2.3
   (S)-lactate + ubiquinone-8 -> pyruvate + ubiquinol-8  (cytosol)
   Genes: (FMPEIKGO_01149 and FMPEIKGO_01147 and FMPEIKGO_01148) or FMPEIKGO_04689

47. D-lactate dehydrogenase (LDH_D2)
   (R)-lactate + ubiquinone-8 -> pyruvate + ubiquinol-8  (cytosol)
   Genes: FMPEIKGO_03201

48. quinol monooxygenase (Ubiquinol-8) (QMO2)
   2 dioxygen + ubiquinol-8 -> 2 hydron + 2 superoxide + ubiquinone-8  (cytosol)
   Genes: FMPEIKGO_04096

49. succinate dehydrogenase (irreversible) (SUCDi)
   ubiquinone-8 + succinate(2-) -> fumarate(2-) + ubiquinol-8  (cytosol)
   Genes: GAP

Genes: FMPEIKGO_03317, FMPEIKGO_03316, FMPEIKGO_03315, FMPEIKGO_04478, FMPEIKGO_01675, FMPEIKGO_01972, FMPEIKGO_01870, FMPEIKGO_00779, FMPEIKGO_04841, FMPEIKGO_01699, FMPEIKGO_01700, FMPEIKGO_01698, FMPEIKGO_00770, FMPEIKGO_00768, FMPEIKGO_00249, FMPEIKGO_04422, FMPEIKGO_04421, FMPEIKGO_02493, FMPEIKGO_02494, FMPEIKGO_01861, FMPEIKGO_01860, FMPEIKGO_02773, FMPEIKGO_02774, FMPEIKGO_04866, FMPEIKGO_04858, FMPEIKGO_04860, FMPEIKGO_04862, FMPEIKGO_04861, FMPEIKGO_04859, FMPEIKGO_04865, FMPEIKGO_04863, FMPEIKGO_04864, FMPEIKGO_00864, FMPEIKGO_01641, FMPEIKGO_01769, FMPEIKGO_01770, FMPEIKGO_01768, FMPEIKGO_04059, FMPEIKGO_04062, FMPEIKGO_04061, FMPEIKGO_04060, FMPEIKGO_01774, FMPEIKGO_01775, FMPEIKGO_01535, FMPEIKGO_01534, FMPEIKGO_01536, FMPEIKGO_01147, FMPEIKGO_01149, FMPEIKGO_01148, FMPEIKGO_04689, FMPEIKGO_04095, FMPEIKGO_03545, FMPEIKGO_03201, FMPEIKGO_04096, FMPEIKGO_03744, FMPEIKGO_03745, FMPEIKGO_03746, FMPEIKGO_03742, FMPEIKGO_03743, FMPEIKGO_03741, FMPEIKGO_01248, FMPEIKGO_01247, FMPEIKGO_01245, FMPEIKGO_01246, FMPEIKGO_03902, FMPEIKGO_03352, FMPEIKGO_03350, FMPEIKGO_03357, FMPEIKGO_03355, FMPEIKGO_03351, FMPEIKGO_03361, FMPEIKGO_03349, FMPEIKGO_03360, FMPEIKGO_03356, FMPEIKGO_03354, FMPEIKGO_03359, FMPEIKGO_03353, FMPEIKGO_03358, FMPEIKGO_00769, FMPEIKGO_00771, FMPEIKGO_00172, FMPEIKGO_00174, FMPEIKGO_00171, FMPEIKGO_02358, FMPEIKGO_02361, FMPEIKGO_02360, GAP